One subsystem of GCA_002222615.2 (dienerlab/2026_strain_course), a genome-scale metabolic model of an organism or community that the file does not name: 3 reactions and 3 genes.

- Glucose-1-phosphate + TTP ⇌ PPi + dTDPglucose in the cytosol. dTTP:alpha-D-glucose-1-phosphate thymidylyltransferase (EC 2.7.7.24), encoded by CP022412_2_3528.
- dTDPglucose → H2O + dTDP-4-oxo-6-deoxy-D-glucose in the cytosol. dTDPglucose 4,6-hydro-lyase (EC 4.2.1.46), encoded by CP022412_2_3527.
- dTDP-4-oxo-6-deoxy-D-glucose ⇌ dTDP-4-oxo-L-rhamnose in the cytosol. dTDP-4-dehydro-6-deoxy-D-glucose 3,5-epimerase (EC 5.1.3.13), encoded by CP022412_2_2646.

Genes: CP022412_2_3528, CP022412_2_3527, CP022412_2_2646

Subsystem: dTDP-sibirosamine biosynthesis